One subsystem of filtered-Reactions.tbl (DriesClose/Validation-PaRMMoSaHN), a genome-scale metabolic model of an organism or community that the file does not name: 19 reactions and 14 genes.

1. D-fructose-1,6-bisphosphate D-glyceraldehyde-3-phosphate-lyase (glycerone-phosphate-forming), EC 4.1.2.13, 4.1.2.7
   D-fructose-1,6-bisphosphate ⇌ Glycerone-phosphate + Glyceraldehyde3-phosphate  (cytosol)
   Genes: EGBHEG_00765 or EGBHEG_16535

2. D-glyceraldehyde-3-phosphate aldose-ketose-isomerase, EC 5.3.1.1
   Glyceraldehyde3-phosphate ⇌ Glycerone-phosphate  (cytosol)
   Genes: EGBHEG_07860 or EGBHEG_25940

3. Sedoheptulose 1,7-bisphosphate D-glyceraldehyde-3-phosphate-lyase, EC 4.1.2.13, 4.1.2.7
   Sedoheptulose 1,7-bisphosphate ⇌ Glycerone-phosphate + D-Erythrose4-phosphate  (cytosol)
   Genes: EGBHEG_00765 or EGBHEG_16535

4. D-Fructose 1-phosphate D-glyceraldehyde-3-phosphate-lyase, EC 4.1.2.13, 4.1.2.7
   D-fructose-1-phosphate ⇌ Glycerone-phosphate + D-Glyceraldehyde  (cytosol)
   Genes: EGBHEG_00765 or EGBHEG_16535

5. beta-D-fructose-1,6-bisphosphate D-glyceraldehyde-3-phosphate-lyase (glycerone-phosphate-forming), EC 4.1.2.13, 4.1.2.7
   1,6-di-O-phosphonato-beta-D-fructofuranose ⇌ Glycerone-phosphate + Glyceraldehyde3-phosphate  (cytosol)
   Genes: EGBHEG_00765 or EGBHEG_16535

6. D-Glyceraldehyde-3-phosphate:NAD+ oxidoreductase(phosphorylating), EC 1.2.1.12
   Phosphate + NAD + Glyceraldehyde3-phosphate ⇌ H+ + NADH + 1,3-Bisphospho-D-glycerate  (cytosol)
   Genes: EGBHEG_25930

7. ATP:3-phospho-D-glycerate 1-phosphotransferase, EC 2.7.2.3
   ATP + 3-Phosphoglycerate ⇌ ADP + 1,3-Bisphospho-D-glycerate  (cytosol)
   Genes: EGBHEG_25935

8. D-Fructose 6-phosphate:D-glyceraldehyde-3-phosphate glycolaldehyde transferase, EC 2.2.1.1
   D-fructose-6-phosphate + Glyceraldehyde3-phosphate ⇌ D-Xylulose5-phosphate + D-Erythrose4-phosphate  (cytosol)
   Genes: EGBHEG_03105 or EGBHEG_07880 or EGBHEG_07930 or EGBHEG_09055

9. D-Xylulose-5-phosphate:formaldehyde glycolaldehydetransferase, EC 2.2.1.3
   Formaldehyde + D-Xylulose5-phosphate → Glycerone + Glyceraldehyde3-phosphate  (cytosol)
   Genes: EGBHEG_03105 or EGBHEG_07880 or EGBHEG_07930 or EGBHEG_09055

10. Sedoheptulose-7-phosphate:D-glyceraldehyde-3-phosphate glycolaldehyde transferase, EC 2.2.1.1
   Glyceraldehyde3-phosphate + Sedoheptulose7-phosphate ⇌ ribose-5-phosphate + D-Xylulose5-phosphate  (cytosol)
   Genes: EGBHEG_03105 or EGBHEG_07880 or EGBHEG_07930 or EGBHEG_09055

11. sedoheptulose-7-phosphate:D-glyceraldehyde-3-phosphate glycolaldehydetransferase, EC 2.2.1.1
   ribose-5-phosphate + Aminofructose 6-phosphate ⇌ Sedoheptulose7-phosphate + Iminoerythrose 4-phosphate  (cytosol)
   Genes: EGBHEG_03105 or EGBHEG_07880 or EGBHEG_07930 or EGBHEG_09055

12. sedoheptulose-7-phosphate:D-glyceraldehyde-3-phosphate glyceronetransferase, EC 2.2.1.2
   Glyceraldehyde3-phosphate + Sedoheptulose7-phosphate ⇌ D-fructose-6-phosphate + D-Erythrose4-phosphate  (cytosol)
   Genes: EGBHEG_03100 or EGBHEG_07875 or EGBHEG_07925 or EGBHEG_09050

13. beta-D-Fructose 6-phosphate:D-glyceraldehyde-3-phosphate glycolaldehyde transferase, EC 2.2.1.1
   Glyceraldehyde3-phosphate + 6-O-phosphonato-beta-D-fructofuranose ⇌ D-Xylulose5-phosphate + D-Erythrose4-phosphate  (cytosol)
   Genes: EGBHEG_03105 or EGBHEG_07880 or EGBHEG_07930 or EGBHEG_09055

14. D-xylulose-5-phosphate:thiamin diphosphate glycolaldehydetransferase, EC 2.2.1.1
   TPP + D-Xylulose5-phosphate ⇌ Glyceraldehyde3-phosphate + 2-(1,2-Dihydroxyethyl)-TPP  (cytosol)
   Genes: EGBHEG_03105 or EGBHEG_07880 or EGBHEG_07930 or EGBHEG_09055

15. Sedoheptulose-7-phosphate:D-glyceraldehyde-3-phosphate glycolaldehyde transferase, EC 2.2.1.1
   Glyceraldehyde3-phosphate + Sedoheptulose7-phosphate ⇌ D-Xylulose5-phosphate + alpha-D-Ribose 5-phosphate  (cytosol)
   Genes: EGBHEG_03105 or EGBHEG_07880 or EGBHEG_07930 or EGBHEG_09055

16. sedoheptulose-7-phosphate:D-glyceraldehyde-3-phosphate glycolaldehydetransferase, EC 2.2.1.1
   Aminofructose 6-phosphate + alpha-D-Ribose 5-phosphate ⇌ Sedoheptulose7-phosphate + Iminoerythrose 4-phosphate  (cytosol)
   Genes: EGBHEG_03105 or EGBHEG_07880 or EGBHEG_07930 or EGBHEG_09055

17. D-Sedoheptulose-7-phosphate:thiamin diphosphate glycolaldehydetransferase, EC 2.2.1.1
   TPP + Sedoheptulose7-phosphate ⇌ ribose-5-phosphate + 2-(1,2-Dihydroxyethyl)-TPP  (cytosol)
   Genes: EGBHEG_03105 or EGBHEG_07880 or EGBHEG_07930 or EGBHEG_09055

18. alpha,beta-Dihydroxyethyl-TPP:formaldehyde glycolaldehydetransferase, EC 2.2.1.3
   Formaldehyde + 2-(1,2-Dihydroxyethyl)-TPP → TPP + Glycerone  (cytosol)
   Genes: EGBHEG_03105 or EGBHEG_07880 or EGBHEG_07930 or EGBHEG_09055

19. D-Sedoheptulose-7-phosphate:thiamin diphosphate glycolaldehydetransferase, EC 2.2.1.1
   TPP + Sedoheptulose7-phosphate ⇌ 2-(1,2-Dihydroxyethyl)-TPP + alpha-D-Ribose 5-phosphate  (cytosol)
   Genes: EGBHEG_03105 or EGBHEG_07880 or EGBHEG_07930 or EGBHEG_09055

Genes: EGBHEG_07860, EGBHEG_25940, EGBHEG_25930, EGBHEG_03105, EGBHEG_07880, EGBHEG_07930, EGBHEG_09055, EGBHEG_00765, EGBHEG_16535, EGBHEG_25935, EGBHEG_03100, EGBHEG_07875, EGBHEG_07925, EGBHEG_09050

Subsystem: formaldehyde assimilation III (dihydroxyacetone cycle)